One subsystem of Path2Models BMID000000141596, a genome-scale metabolic model of Conexibacter woesei (strain DSM 14684 / JCM 11494 / NBRC 100937 / ID131577): 29 reactions and 115 genes.
The model assigns no subsystems; reactions are grouped by the KEGG pathway of their KEGG reaction, so a group may be only a fragment of its pathway. Arrows are two-way because the pipeline did not curate directions.

- H2O + crotonoyl-CoA(4-) <=> (S)-3-hydroxybutanoyl-CoA(4-) in the intracellular. (S)-3-Hydroxybutanoyl-CoA hydro-lyase (EC 4.2.1.-, 4.2.1.116, 4.2.1.17, 4.2.1.55), encoded by Cwoe_1505 or Cwoe_2349 or Cwoe_2352 or Cwoe_2696 or Cwoe_2706 or Cwoe_3837 or Cwoe_4725 or MetaCyc_GH82_500_MONOMER or MetaCyc_GH82_965_MONOMER or MetaCyc_GH82_1587_MONOMER or MetaCyc_GH82_1604_MONOMER or MetaCyc_GH82_1675_MONOMER or MetaCyc_GH82_1924_MONOMER or MetaCyc_GH82_2061_MONOMER or MetaCyc_GH82_2173_MONOMER or MetaCyc_GH82_2177_MONOMER or MetaCyc_GH82_2202_MONOMER or MetaCyc_GH82_2203_MONOMER or MetaCyc_GH82_2348_MONOMER or MetaCyc_GH82_2352_MONOMER or MetaCyc_GH82_2364_MONOMER or MetaCyc_GH82_2367_MONOMER or MetaCyc_GH82_2711_MONOMER or MetaCyc_GH82_2721_MONOMER or MetaCyc_GH82_3864_MONOMER or MetaCyc_GH82_4098_MONOMER or MetaCyc_GH82_4763_MONOMER or MetaCyc_GH82_4979_MONOMER.
- H(+) + NADH(2-) + acetoacetyl-CoA(4-) <=> (S)-3-hydroxybutanoyl-CoA(4-) + NAD(+) in the intracellular. (S)-3-Hydroxybutanoyl-CoA:NAD+ oxidoreductase (EC 1.1.1.157, 1.1.1.211, 1.1.1.35), encoded by Cwoe_1505 or Cwoe_0844 or Cwoe_2155 or Cwoe_2190 or Cwoe_2331 or Cwoe_2332 or Cwoe_4134.
- (R)-3-hydroxybutanoyl-CoA(4-) <=> (S)-3-hydroxybutanoyl-CoA(4-) in the intracellular. (S)-3-Hydroxybutanoyl-CoA 3-epimerase (EC 5.1.2.3), encoded by Cwoe_1505.
- H(+) + acetoacetyl-CoA(4-) + NADPH <=> (S)-3-hydroxybutanoyl-CoA(4-) + NADP(+) in the intracellular. (S)-3-Hydroxybutanoyl-CoA:NADP+ oxidoreductase (EC 1.1.1.157, 1.1.1.35), encoded by Cwoe_0844 or Cwoe_2155 or Cwoe_2190 or Cwoe_2331 or Cwoe_2332 or Cwoe_4134 or Cwoe_1505.
- 2 H(+) + succinate(2-) + NADPH <=> 4-oxobutanoate + H2O + NADP(+) in the intracellular. Succinate-semialdehyde:NADP+ oxidoreductase (EC 1.2.1.16, 1.2.1.79), encoded by Cwoe_2927 or MetaCyc_GH82_2944_MONOMER.
- H(+) + crotonoyl-CoA(4-) + NADPH <=> butanoyl-CoA + NADP(+) in the intracellular. butanoyl-CoA:NADP+ 2,3-oxidoreductase (EC 1.3.1.86), no gene assigned.
- H(+) + crotonoyl-CoA(4-) + FADH2 <=> H(+) + butanoyl-CoA + FAD in the intracellular. Butanoyl-CoA:oxygen 2-oxidoreductase (EC 1.3.3.6, 1.3.8.1, 1.3.8.7, 1.3.99.-, 1.3.99.2, 1.3.99.3), encoded by Cwoe_0199 or Cwoe_0834 or Cwoe_1659 or Cwoe_4008.
- H(+) + NADH(2-) + butanoyl-CoA <=> butanal + CoA + NAD(+) in the intracellular. butanal:NAD+ oxidoreductase (CoA-acylating) (EC 1.2.1.10, 1.2.1.57), encoded by Cwoe_0440 or Cwoe_4744 or Cwoe_4834.
- H(+) + NADH(2-) + butanal <=> butan-1-ol + NAD(+) in the intracellular. R03544 (EC 1.1.1.-), no gene assigned.
- H(+) + butanal + NADPH <=> butan-1-ol + NADP(+) in the intracellular. R03545 (EC 1.1.1.-), no gene assigned.
- (R)-3-hydroxybutanoate + NAD(+) <=> H(+) + NADH(2-) + acetoacetate in the intracellular. (R)-3-Hydroxybutanoate:NAD+ oxidoreductase (EC 1.1.1.30), encoded by Cwoe_0126.
- acetoacetate + acetyl-CoA(4-) <=> (3S)-3-hydroxy-3-methylglutaryl-CoA(5-) in the intracellular. (S)-3-hydroxy-3-methylglutaryl-CoA acetoacetate-lyase (acetyl-CoA-forming) (EC 4.1.3.4), encoded by Cwoe_0233 or Cwoe_3976 or Cwoe_4125 or MetaCyc_GH82_233_MONOMER.
- acetoacetate + succinyl-CoA(5-) <=> acetoacetyl-CoA(4-) + succinate(2-) in the intracellular. succinyl-CoA:acetoacetate CoA-transferase (EC 2.8.3.5), encoded by Cwoe_0350 or Cwoe_0351.
- CoA + acetoacetyl-CoA(4-) <=> 2 acetyl-CoA(4-) in the intracellular. Acetyl-CoA:acetyl-CoA C-acetyltransferase (EC 2.3.1.16, 2.3.1.9), encoded by Cwoe_0195 or Cwoe_0305 or Cwoe_1504 or Cwoe_2056 or Cwoe_2347 or Cwoe_2359 or Cwoe_4001 or Cwoe_4643 or Cwoe_4698.
- CoA + pyruvate <=> acetyl-CoA(4-) + formate in the intracellular. Acetyl-CoA:formate C-acetyltransferase (EC 1.97.1.4, 2.3.1.54), encoded by Cwoe_0670 or Cwoe_0747 or Cwoe_0765 or Cwoe_0768 or Cwoe_1033 or Cwoe_1034 or Cwoe_1943 or Cwoe_1944 or Cwoe_2191 or Cwoe_2192 or Cwoe_2193 or Cwoe_2771 or Cwoe_2772 or Cwoe_3447 or Cwoe_3932 or Cwoe_3933 or Cwoe_4082 or Cwoe_4083 or Cwoe_4318 or Cwoe_4319 or Cwoe_4396 or Cwoe_4397 or Cwoe_4398 or Cwoe_4399 or Cwoe_5071 or Cwoe_5072 or Cwoe_5078 or Cwoe_5079 or Cwoe_5080 or Cwoe_5215 or Cwoe_5216.
- H(+) + CO(2) + reduced ferredoxin + acetyl-CoA(4-) <=> CoA + oxidized ferredoxin + pyruvate in the intracellular. pyruvate:ferredoxin 2-oxidoreductase (CoA-acetylating) (EC 1.2.7.-, 1.2.7.1), encoded by Cwoe_0670 or Cwoe_0747 or Cwoe_0765 or Cwoe_0768 or Cwoe_1033 or Cwoe_1034 or Cwoe_1943 or Cwoe_1944 or Cwoe_2191 or Cwoe_2192 or Cwoe_2193 or Cwoe_2771 or Cwoe_2772 or Cwoe_3447 or Cwoe_3932 or Cwoe_3933 or Cwoe_4082 or Cwoe_4083 or Cwoe_4318 or Cwoe_4319 or Cwoe_4396 or Cwoe_4397 or Cwoe_4398 or Cwoe_4399 or Cwoe_5071 or Cwoe_5072 or Cwoe_5078 or Cwoe_5079 or Cwoe_5080 or Cwoe_5215 or Cwoe_5216.
- H(+) + 2 pyruvate <=> CO(2) + 2-acetyllactate in the intracellular. pyruvate:pyruvate acetaldehydetransferase (decarboxylating) (EC 2.2.1.6, 4.1.3.18), encoded by Cwoe_2248 or Cwoe_3579 or Cwoe_3580 or Cwoe_4046 or Cwoe_5210 or Cwoe_5857 or MetaCyc_GH82_2686_MONOMER or MetaCyc_GH82_3373_MONOMER or MetaCyc_GH82_3603_MONOMER or MetaCyc_GH82_3604_MONOMER.
- H(+) + 2-acetyllactate <=> CO(2) + (R)-acetoin in the intracellular. 2-Acetolactate carboxy-lyase (EC 4.1.1.5), encoded by Cwoe_0206 or MetaCyc_GH82_206_MONOMER.
- H(+) + L-glutamate <=> CO(2) + 4-aminobutanoate in the intracellular. L-glutamate 1-carboxy-lyase (4-aminobutanoate-forming) (EC 4.1.1.15, 4.1.1.19), encoded by Cwoe_3467 or MetaCyc_GH82_3488_MONOMER.
- 4-oxobutanoate + L-glutamate <=> 4-aminobutanoate + 2-oxoglutarate in the intracellular. 4-aminobutanoate:2-oxoglutarate aminotransferase (EC 2.6.1.19), encoded by Cwoe_4042.
- 4-oxobutanoate + L-alanine zwitterion <=> 4-aminobutanoate + pyruvate in the intracellular. 4-aminobutyrate transaminase (pyruvate dependent) (EC 2.6.1.-, 2.6.1.96), encoded by Cwoe_4042.
- (R)-malate(2-) + NAD(+) <=> NADH(2-) + CO(2) + pyruvate in the intracellular. (R)-Malate:NAD+ oxidoreductase (decarboxylating) (EC 1.1.1.83), encoded by Cwoe_1031.
- 2 H(+) + NADH(2-) + succinate(2-) <=> 4-oxobutanoate + H2O + NAD(+) in the intracellular. Succinate-semialdehyde:NAD+ oxidoreductase (EC 1.2.1.16, 1.2.1.24), encoded by Cwoe_2927.
- H(+) + NADH(2-) + crotonoyl-CoA(4-) <=> butanoyl-CoA + NAD(+) in the intracellular. Butanoyl-CoA:(acceptor) 2,3-oxidoreductase (EC 1.3.1.44, 1.3.8.1, 1.3.99.2), encoded by Cwoe_0199 or Cwoe_0834 or Cwoe_1659 or Cwoe_4008 or MetaCyc_GH82_4216_MONOMER.
- diphosphate(3-) + acetoacetyl-CoA(4-) + AMP <=> CoA + acetoacetate + ATP in the intracellular. Acetoacetate:CoA ligase (AMP-forming) (EC 6.2.1.16), encoded by Cwoe_4482.
- succinate(2-) + Ubiquinone <=> Ubiquinol + fumarate(2-) in the intracellular. Succinate:ubiquinone oxidoreductase (EC 1.3.5.1), encoded by Cwoe_5260 or Cwoe_5261 or Cwoe_5262 or Cwoe_5284 or Cwoe_5285.
- fumarate(2-) <=> maleate(2-) in the intracellular. Maleate cis-trans-isomerase (EC 5.2.1.1), encoded by Cwoe_3972.
- CoA + poly(3-hydroxybutyrate) <=> (R)-3-hydroxybutanoyl-CoA(4-) in the intracellular. R04254 (EC 2.3.1.-), encoded by Cwoe_5780.
- H2O + crotonoyl-CoA(4-) <=> (R)-3-hydroxybutanoyl-CoA(4-) in the intracellular. (3R)-3-Hydroxybutanoyl-CoA hydro-lyase (EC 1.1.1.36, 4.2.1.55), no gene assigned.

Subsystem: Butanoate metabolism